Pathway: Sphingolipid metabolism - Lacticaseibacillus paracasei BD-II
KEGG pathway lcs00600
Organism: Lacticaseibacillus paracasei BD-II (Prokaryotes > Bacteria > Bacilli > Lacticaseibacillus)
The steps and any description are KEGG's general ones. This genome's genes are matched to them by orthology.
Class: Metabolism > Lipid metabolism

Reactions:
Digalactosylceramide => Galactosylceramide. Digalactosylceramide + H2O <=> Galactosylceramide + D-Galactose (R04019, EC 3.2.1.22). Catalysed by alpha-galactosidase: LCBD_2237.
Sulfatide => Galactosylceramide. Sulfatide + H2O <=> Galactosylceramide + Sulfate (R04856, EC 3.1.6.1). Catalysed by arylsulfatase: LCBD_0376.
Gangliotriaosylceramide-II3 sulfate => Lactosylceramide sulfate. Gangliotriaosylceramide-II3 sulfate + H2O <=> Lactosylceramide sulfate + N-Acetyl-D-galactosamine (R12963, EC 3.2.1.52). Catalysed by hexosaminidase: LCBD_0284.
Globoside => alpha-D-Galactosyl-(1->4)-beta-D-galactosyl-(1->4)-beta-D-glucosyl-(1<->1)-ceramide. alpha-D-Galactosyl-(1->4)-beta-D-galactosyl-(1->4)-beta-D-glucosyl-(1<->1)-ceramide + N-Acetyl-D-galactosamine <=> Globoside + H2O (R04184, EC 3.2.1.52). Catalysed by hexosaminidase: LCBD_0284.
alpha-D-Galactosyl-(1->4)-beta-D-galactosyl-(1->4)-beta-D-glucosyl-(1<->1)-ceramide => Lactosylceramide. alpha-D-Galactosyl-(1->4)-beta-D-galactosyl-(1->4)-beta-D-glucosyl-(1<->1)-ceramide + H2O <=> D-Galactose + Lactosylceramide (R03618, EC 3.2.1.22). Catalysed by alpha-galactosidase: LCBD_2237.
N-Acetyl-D-galactosaminyl-(N-acetylneuraminyl)-D-galactosyl-D-glucosylceramide => GM3. N-Acetyl-D-galactosaminyl-(N-acetylneuraminyl)-D-galactosyl-D-glucosylceramide + H2O <=> GM3 + N-Acetyl-D-galactosamine (R04586, EC 3.2.1.52). Catalysed by hexosaminidase: LCBD_0284.
GA2 => Lactosylceramide. GA2 + H2O <=> Lactosylceramide + N-Acetyl-D-galactosamine (R03492, EC 3.2.1.52). Catalysed by hexosaminidase: LCBD_0284.
